De Novo Triacylglycerol Biosynthesis TG(i-22:0/a-13:0/16:0) (PW150693)

Organism: Mus musculus
Category: Metabolic
Propagated by homology from PW042865

Description:
A triglyceride (TG, triacylglycerol, TAG, or triacylglyceride) is an ester derived from glycerol and three fatty acids. Triglycerides are the main constituents of body fat in humans and other animals, as well as vegetable fat. They are also present in the blood to enable the bidirectional transference of adipose fat and blood glucose from the liver, and are a major component of human skin oils. (Wikipedia) De novo biosynthesis of triglycerides is also known as the phosphatidic acid pathway, and it is mainly associated with the liver and adipose tissue. All membrane-localized enzymes are coloured dark green in the image. First, dihydroxyacetone phosphate (or glycerone phosphate) from glycolysis is used by the cytosolic enzyme glycerol-3-phosphate dehydrogenase [NAD(+)] to synthesize sn-glycerol 3-phosphate. Second, the mitochondrial outer membrane enzyme glycerol-3-phosphate acyltransferase esterifies an acyl-group to the sn-1 position of sn-glycerol 3-phosphate to form 1-acyl-sn-glycerol 3-phosphate (lysophosphatidic acid or LPA). The next three steps are localized to the endoplasmic reticulum membrane. The enzyme 1-acyl-sn-glycerol-3-phosphate acyltransferase converts LPA into phosphatidic acid (1,2-diacyl-sn-glycerol 3-phosphate) by esterifying an acyl-group to the sn-2 position of the glycerol backbone. Next, magnesium-dependent phosphatidate phosphatase catalyzes the conversion of phosphatidic acid into diacylglycerol. Last, the enzyme diacylglycerol O-acyltransferase synthesizes triacylglycerol from diacylglycerol and a fatty acyl-CoA.

Reactions among these elements:
1. Dihydroxyacetone phosphate + NADH => Glycerol 3-phosphate + NAD; catalyst: Glycerol-3-phosphate dehydrogenase [NAD(+)], cytoplasmic (Gpd1)
2. Isodocosanoyl-CoA + Glycerol 3-phosphate => Coenzyme A + LysoPA(i-22:0/0:0); catalyst: Glycerol-3-phosphate acyltransferase (Gpam)
3. LysoPA(i-22:0/0:0) + Anteisotridecanoyl-CoA => Coenzyme A + PA(i-22:0/a-13:0); catalyst: 1-Acyl-sn-glycerol-3-phosphate acyltransferase (Agpat2)
4. PA(i-22:0/a-13:0) + Water => DG(i-22:0/a-13:0/0:0) + Phosphate; catalyst: Phosphatidate phosphatase (Lpin1)

Proteins:
Glycerol-3-phosphate dehydrogenase [NAD(+)], cytoplasmic (Gpd1, P13707)

Metabolites:
Anteisotridecanoyl-CoA; Coenzyme A; DG(i-22:0/a-13:0/0:0); Dihydroxyacetone phosphate; Glycerol 3-phosphate; Hydrogen Ion; Isodocosanoyl-CoA; LysoPA(i-22:0/0:0); NAD; NADH; PA(i-22:0/a-13:0); Phosphate; TG(i-22:0/a-13:0/16:0); Water